Pyrimidine catabolism in Kluyvera ascorbata ATCC 33433
Subsystem of AGORA 1.03 Kluyvera ascorbata ATCC 33433, a genome-scale metabolic model of Kluyvera ascorbata ATCC 33433. It holds 17 reactions and 13 genes.

1. Cytosine Deaminase, EC 3.5.4.1
   cytosine + Water + proton -> Ammonium + uracil  (cytosol)
   Genes: g.241367.CDS.204

2. Dihydrouracil Dehydrogenase (NADP), EC 1.3.1.2
   5,6-dihydrouracil + Nicotinamide adenine dinucleotide phosphate <-> proton + Nicotinamide adenine dinucleotide phosphate - reduced + uracil  (cytosol)
   Genes: g.241367.CDS.1654

3. Pyrimidine-Nucleoside Phosphorylase (Uracil), EC 2.4.2.2, 2.4.2.3
   hydrogenphosphate + Uridine <-> alpha-D-Ribose 1-phosphate + uracil  (cytosol)
   Genes: g.241367.CDS.2392

4. dCTP aminohydrolase (dUMP-forming)
   dCTP + 2 Water -> dUMP + Ammonium + Diphosphate  (cytosol)
   Genes: g.241367.CDS.1916

5. 5-Nucleotidase (dUMP), EC 3.1.3.5, 3.1.3.89
   dUMP + Water -> Deoxyuridine + hydrogenphosphate  (cytosol)
   Genes: (g.241367.CDS.1434 or g.241367.CDS.325) or (g.241367.CDS.3096 or g.241367.CDS.1806)

6. Dihydropyrimidinase (5, 6-Dihydrouracil), EC 3.5.2.2
   5,6-dihydrouracil + Water -> N-carbamoyl-beta-alaninate + proton  (cytosol)
   Genes: g.241367.CDS.3372

7. Dihydropyrimidinase (Dihydrothymine), EC 3.5.2.2
   5,6-dihydrothymine + Water -> 3-Ureidoisobutyrate + proton  (cytosol)
   Genes: g.241367.CDS.3372

8. Dihydrothymin Dehydrogenase (NADP), EC 1.3.1.2
   5,6-dihydrothymine + Nicotinamide adenine dinucleotide phosphate <-> proton + Nicotinamide adenine dinucleotide phosphate - reduced + Thymine  (cytosol)
   Genes: g.241367.CDS.1654

9. Thymidine Phosphorylase, EC 2.4.2.2, 2.4.2.4
   hydrogenphosphate + Thymidine <-> 2-Deoxy-D-ribose 1-phosphate + Thymine  (cytosol)
   Genes: g.241367.CDS.2425

10. DUTP Diphosphatase, EC 3.6.1.-, 3.6.1.23, 3.6.1.9
   dUTP + Water -> dUMP + proton + Diphosphate  (cytosol)
   Genes: g.241367.CDS.3285 or g.241367.CDS.1895

11. 5-Methylcytosine aminohydrolase
   5-Methylcytosine + Water + proton -> Ammonium + Thymine  (cytosol)
   Genes: g.241367.CDS.204

12. 5-Nucleotidase (UMP), EC 3.1.3.5
   Water + UMP -> hydrogenphosphate + Uridine  (cytosol)
   Genes: g.241367.CDS.325 or g.241367.CDS.1434

13. 5-Nucleotidase (dCMP), EC 3.1.3.5, 3.1.3.89
   dCMP + Water -> Deoxycytidine + hydrogenphosphate  (cytosol)
   Genes: g.241367.CDS.1434 or g.241367.CDS.325

14. Deoxycytidine Deaminase, EC 3.5.4.5
   Deoxycytidine + Water + proton -> Deoxyuridine + Ammonium  (cytosol)
   Genes: g.241367.CDS.1916 or g.241367.CDS.858

15. 5-Nucleotidase (CMP), EC 3.1.3.5, 3.1.3.91
   CMP + Water -> Cytidine + hydrogenphosphate  (cytosol)
   Genes: g.241367.CDS.325 or g.241367.CDS.1434

16. Cytidine Deaminase, EC 3.5.4.5
   Cytidine + Water + proton -> Ammonium + Uridine  (cytosol)
   Genes: g.241367.CDS.1916 or g.241367.CDS.858

17. 5-Nucleotidase (dTMP), EC 3.1.3.35, 3.1.3.5, 3.1.3.89
   dTMP + Water -> hydrogenphosphate + Thymidine  (cytosol)
   Genes: g.241367.CDS.1434 or g.241367.CDS.325